1261058.4 (emmamglass/bacterialvaginosis_interactions): Valine, leucine and isoleucine degradation
Organism: Gardnerella vaginalis JCP7276
4 reactions and 3 genes.
The model file names no subsystems; reactions are grouped by the subsystem or pathway that their identifiers have in BiGG, VMH, KEGG or MetaCyc, so a group may be only a fragment of its pathway.
Identifiers like gvg:HMPREF0421_20722 are KEGG genes, often of other species, which seem to stand in for this genome's matching genes.

1. Valine Transaminase (rxn38055_c), EC 2.6.1.42, 2.6.1.6
   L-Valine + 2-Oxoglutarate ⇌ 3-Methyl-2-oxobutanoate + L-Glutamate  (cytosol)
   Genes: gvg:HMPREF0421_20722

2. Isoleucine Transaminase (rxn38053_c), EC 2.6.1.42
   L-Isoleucine + 2-Oxoglutarate ⇌ 3MOP + L-Glutamate  (cytosol)
   Genes: gvg:HMPREF0421_20722

3. BRANCHED-CHAINAMINOTRANSFERLEU-RXN (rxn38054_c), EC 2.6.1.42, 2.6.1.6, 2.6.1.67
   L-Leucine + 2-Oxoglutarate ⇌ 4MOP + L-Glutamate  (cytosol)
   Genes: gvg:HMPREF0421_20722

4. Propionyl-Coa Carboxylase (rxn20619_c), EC 6.4.1.3
   ATP + Propionyl-CoA + H2CO3 → D-methylmalonyl-CoA + ADP + Phosphate + H+  (cytosol)
   Genes: gvg:HMPREF0421_21230 or gvh:HMPREF9231_0304

Genes: gvg:HMPREF0421_20722, gvg:HMPREF0421_21230, gvh:HMPREF9231_0304